One subsystem of 1505 (RamanLab/minRerouting), a genome-scale metabolic model of Escherichia coli str. K-12 substr. MG1655: 4 reactions and 2 genes.

1. ATP maintenance requirement, EC 3.6.1.15, 3.6.1.3, 3.6.1.5
   ATP + H2O → H+ + ADP + Phosphate  (cytosol)

2. Nucleoside-triphosphatase (ATP), EC 3.6.1.15, 3.6.1.3, 3.6.1.5
   ATP + H2O → H+ + ADP + Phosphate  (cytosol)
   Genes: hscC or rsgA

3. E. coli biomass objective function (iML1515) - core - with 75.37 GAM estimate
   0.000691 Manganese [cytosol] + 0.000223 10-Formyltetrahydrofolate [cytosol] + 0.000223 Pyridoxal 5'-phosphate [cytosol] + 0.253687 L-Threonine [cytosol] + 0.000223 Thiamine diphosphate [cytosol] + 0.000323 Nickel [cytosol] + 0.215792 L-Serine [cytosol] + 0.000223 Siroheme [cytosol] + 0.133508 CTP [cytosol] + 0.295792 L-Arginine [cytosol] + 0.001831 NAD+ [cytosol] + 0.008675 Magnesium [cytosol] + 0.241055 L-Aspartate [cytosol] + 0.153686 L-Methionine [cytosol] + 0.000223 S-Adenosyl-L-methionine [cytosol] + 0.013013 Ammonium [cytosol] + 0.000341 Zinc [cytosol] + 0.137896 L-Tyrosine [cytosol] + 0.09158 L-Cysteine [cytosol] + 75.5522 ATP [cytosol] + 0.000223 5,6,7,8-Tetrahydrofolate [cytosol] + 0.063814 Phosphatidylethanolamine (dihexadecanoyl, n-C16:0) [periplasm] + 0.026166 DTTP [cytosol] + 0.056843 L-Tryptophan [cytosol] + 0.343161 L-Lysine [cytosol] + 0.027017 DCTP [cytosol] + 0.144104 UTP [cytosol] + 0.195193 Potassium [cytosol] + 0.026166 DATP [cytosol] + 2.5e-05 Co2+ [cytosol] + 0.006715 Fe2+ [cytosol] + 0.000447 NADP+ [cytosol] + 0.26316 L-Glutamate [cytosol] + 0.290529 L-Isoleucine [cytosol] + 0.26316 L-Glutamine [cytosol] + 0.007808 Iron (Fe3+) [cytosol] + 5.5e-05 Undecaprenyl diphosphate [cytosol] + 0.513689 L-Alanine [cytosol] + 0.185265 L-Phenylalanine [cytosol] + 0.000223 5,10-Methylenetetrahydrofolate [cytosol] + 0.019456 KDO(2)-lipid IV(A) [extracellular space] + 70.0288 H2O [cytosol] + 0.612638 Glycine [cytosol] + 0.000709 Copper [cytosol] + 0.005205 Calcium [cytosol] + 0.005205 Chloride [cytosol] + 0.013894 Two disacharide linked murein units, pentapeptide crosslinked tetrapeptide (A2pm->D-ala) (middle of chain) [periplasm] + 0.000223 Protoheme [cytosol] + 0.000223 2-Octaprenyl-6-hydroxyphenol [cytosol] + 7e-06 Molybdate [cytosol] + 0.094738 L-Histidine [cytosol] + 0.000223 Riboflavin [cytosol] + 0.004338 Sulfate [cytosol] + 0.075214 Phosphatidylethanolamine (dihexadec-9enoyl, n-C16:1) [periplasm] + 2.6e-05 [2Fe-2S] iron-sulfur cluster [cytosol] + 0.215096 GTP [cytosol] + 2e-06 Biotin [cytosol] + 0.423162 L-Valine [cytosol] + 0.221055 L-Proline [cytosol] + 0.000576 CoA [cytosol] + 0.241055 L-Asparagine [cytosol] + 0.450531 L-Leucine [cytosol] + 0.00026 [4Fe-4S] iron-sulfur cluster [cytosol] + 0.027017 DGTP [cytosol] + 0.000223 FAD [cytosol] + 9.8e-05 Succinyl-CoA [cytosol] → 75.3772 H+ [cytosol] + 75.3772 ADP [cytosol] + 75.3732 Phosphate [cytosol] + 0.773903 Diphosphate [cytosol]

4. E. coli biomass objective function (iML1515) - WT - with 75.37 GAM estimate
   0.000223 Reduced glutathione [cytosol] + 0.000658 Manganese [cytosol] + 7e-06 Molybdopterin guanine dinucleotide [cytosol] + 0.000223 10-Formyltetrahydrofolate [cytosol] + 0.000223 Pyridoxal 5'-phosphate [cytosol] + 0.000605 Two disacharide linked murein units, tripeptide crosslinked tetrapeptide (A2pm->D-ala) (middle of chain) [periplasm] + 0.246506 L-Threonine [cytosol] + 0.00229 Cardiolipin (tetrahexadec-9-enoyl, n-C16:1) [periplasm] + 0.000223 Thiamine diphosphate [cytosol] + 0.000307 Nickel [cytosol] + 0.209684 L-Serine [cytosol] + 0.000223 Adenosylcobalamin [cytosol] + 0.000223 Siroheme [cytosol] + 0.129799 CTP [cytosol] + 0.000279 Acetyl-CoA [cytosol] + 0.28742 L-Arginine [cytosol] + 0.001787 NAD+ [cytosol] + 0.008253 Magnesium [cytosol] + 0.234232 L-Aspartate [cytosol] + 0.149336 L-Methionine [cytosol] + 0.000223 S-Adenosyl-L-methionine [cytosol] + 0.001345 Two linked disacharide tripeptide murein units (uncrosslinked, middle of chain) [periplasm] + 0.000223 5-Methyltetrahydrofolate [cytosol] + 0.000223 Chorismate [cytosol] + 0.000223 Ubiquinol-8 [cytosol] + 0.012379 Ammonium [cytosol] + 0.000324 Zinc [cytosol] + 0.133993 L-Tyrosine [cytosol] + 0.088988 L-Cysteine [cytosol] + 75.5522 ATP [cytosol] + 0.000223 5,6,7,8-Tetrahydrofolate [cytosol] + 0.044164 Phosphatidylethanolamine (dihexadecanoyl, n-C16:0) [periplasm] + 0.024805 DTTP [cytosol] + 0.002944 Cardiolipin (tetrahexadecanoyl, n-C16:0) [periplasm] + 0.00118 Cardiolipin (tetraoctadec-11-enoyl, n-C18:1) [periplasm] + 0.008151 Core oligosaccharide lipid A [extracellular space] + 0.017704 Phosphatidylethanolamine (dioctadec-11-enoyl, n-C18:1) [periplasm] + 0.055234 L-Tryptophan [cytosol] + 0.333448 L-Lysine [cytosol] + 0.010599 Phosphatidylglycerol (dihexadecanoyl, n-C16:0) [periplasm] + 0.025612 DCTP [cytosol] + 0.140101 UTP [cytosol] + 0.18569 Potassium [cytosol] + 0.024805 DATP [cytosol] + 0.154187 Glycogen [cytosol] + 2.4e-05 Co2+ [cytosol] + 0.006388 Fe2+ [cytosol] + 0.000112 NADP+ [cytosol] + 0.255712 L-Glutamate [cytosol] + 0.006744 Spermidine [cytosol] + 0.282306 L-Isoleucine [cytosol] + 0.255712 L-Glutamine [cytosol] + 0.000223 Heme O [cytosol] + 0.005381 Two linked disacharide tetrapeptide murein units (uncrosslinked, middle of chain) [periplasm] + 0.004249 Phosphatidylglycerol (dioctadec-11-enoyl, n-C18:1) [periplasm] + 0.007428 Iron (Fe3+) [cytosol] + 5.5e-05 Undecaprenyl diphosphate [cytosol] + 7e-06 Molybdopterin cytosine dinucleotide [cytosol] + 0.499149 L-Alanine [cytosol] + 0.180021 L-Phenylalanine [cytosol] + 0.000223 5,10-Methylenetetrahydrofolate [cytosol] + 0.000223 2-Demethylmenaquinol 8 [cytosol] + 70.0288 H2O [cytosol] + 0.595297 Glycine [cytosol] + 3.1e-05 Malonyl CoA [cytosol] + 0.000674 Copper [cytosol] + 3e-06 Lipoate (protein bound) [cytosol] + 0.004952 Calcium [cytosol] + 0.005448 Two disacharide linked murein units, tetrapeptide corsslinked tetrapeptide (A2pm->D-ala) (middle of chain) [periplasm] + 0.004952 Chloride [cytosol] + 0.000223 Menaquinol 8 [cytosol] + 0.008244 Phosphatidylglycerol (dihexadec-9-enoyl, n-C16:1) [periplasm] + 0.000223 Protoheme [cytosol] + 7e-06 Molybdate [cytosol] + 0.092056 L-Histidine [cytosol] + 0.000223 Riboflavin [cytosol] + 0.004126 Sulfate [cytosol] + 0.03435 Phosphatidylethanolamine (dihexadec-9enoyl, n-C16:1) [periplasm] + 2.5e-05 [2Fe-2S] iron-sulfur cluster [cytosol] + 0.03327 Putrescine [cytosol] + 0.209121 GTP [cytosol] + 2e-06 Biotin [cytosol] + 0.411184 L-Valine [cytosol] + 0.000335 NADPH [cytosol] + 0.214798 L-Proline [cytosol] + 0.000168 CoA [cytosol] + 0.234232 L-Asparagine [cytosol] + 0.437778 L-Leucine [cytosol] + 0.000248 [4Fe-4S] iron-sulfur cluster [cytosol] + 0.000673 Three disacharide linked murein units (tetrapeptide crosslinked tetrapeptide (A2pm->D-ala) & tetrapeptide corsslinked tetrapeptide (A2pm->D-ala)) (middle of chain) [periplasm] + 0.025612 DGTP [cytosol] + 4.5e-05 NADH [cytosol] + 0.000223 Enterochelin [cytosol] + 0.000223 FAD [cytosol] + 9.8e-05 Succinyl-CoA [cytosol] → 75.3772 H+ [cytosol] + 75.3772 ADP [cytosol] + 75.3732 Phosphate [cytosol] + 0.749831 Diphosphate [cytosol]

Subsystem: Biomass and maintenance functions